A KEGG organism pathway
Organism: Klebsiella pneumoniae subsp. rhinoscleromatis SB3432 (Prokaryotes > Bacteria > Enterobacteria > Klebsiella)
Genes are placed on KEGG's reference pathway by orthology. The organism may not use every step.

[Reaction sequence 1 (genes listed for only part of it)]
(1) D-Glucose 1-phosphate => dTDP-glucose. dTTP + D-Glucose 1-phosphate <=> Diphosphate + dTDP-glucose (R02328, EC 2.7.7.24). Catalysed by glucose-1-phosphate thymidylyltransferase: rffH (KPR_0243).
(2) dTDP-glucose => dTDP-4-oxo-6-deoxy-D-glucose. dTDP-glucose <=> dTDP-4-oxo-6-deoxy-D-glucose + H2O (R06513, EC 4.2.1.46). Catalysed by dTDP-glucose 4,6-dehydratase: rffG (KPR_0242).
(3) dTDP-4-oxo-6-deoxy-D-glucose => dTDP-4-dehydro-beta-L-rhamnose. Reaction R06514. No gene is listed for this step.
(4) dTDP-4-dehydro-beta-L-rhamnose => dTDP-L-rhamnose. Reaction R02777. No gene is listed for this step.

Name of this pathway: Polyketide sugar unit biosynthesis - Klebsiella pneumoniae subsp. rhinoscleromatis SB3432
KEGG pathway kpr00523
Class: Metabolism > Metabolism of terpenoids and polyketides
